# Cardiolipin Biosynthesis CL(14:0/18:2(9Z,11Z)/22:0/25:0) (SMP0221015, PW222708)

Organism: Homo sapiens
Category: Metabolic

## Reactions among these elements
1. Dihydroxyacetone phosphate + NADH => Glycerol 3-phosphate + NAD; catalysed by Glycerol-3-phosphate dehydrogenase [NAD(+)], cytoplasmic (GPD1)
2. CDP-DG(14:0/18:1(9Z)) + Glycerol 3-phosphate => PGP(14:0/18:1(9Z)) + Cytidine monophosphate; catalysed by CDP-diacylglycerol--glycerol-3-phosphate 3-phosphatidyltransferase, mitochondrial
3. Tetradecanoyl-CoA  + Glycerol 3-phosphate => Coenzyme A + LysoPA(14:0/0:0); catalysed by Glycerol-3-phosphate acyltransferase (GPAM), glycerol-3-phosphate acyltransferase
4. LysoPA(14:0/0:0) + Oleoyl-CoA => Coenzyme A + PA(14:0/18:1(9Z)); catalysed by 1-Acyl-sn-glycerol-3-phosphate acyltransferase epsilon

## Proteins
Glycerol-3-phosphate dehydrogenase [NAD(+)], cytoplasmic (GPD1, P21695); 1-Acyl-sn-glycerol-3-phosphate acyltransferase epsilon (AGPAT5, Q9NUQ2); Phosphatidate cytidylyltransferase 2 (CDS2, O95674); CDP-diacylglycerol--glycerol-3-phosphate 3-phosphatidyltransferase, mitochondrial (PGS1, Q32NB8); Phosphatidylglycerophosphatase and protein-tyrosine phosphatase 1 (PTPMT1, Q8WUK0); Cardiolipin synthase (CRLS1, Q9UJA2); Glycerol-3-phosphate acyltransferase

## Genes in the diagram
GPAM

## Metabolites
CDP-DG(14:0/18:1(9Z)); Coenzyme A; Cytidine monophosphate; Cytidine triphosphate; Dihydroxyacetone phosphate; Glycerol 3-phosphate; Hydrogen Ion; LysoPA(14:0/0:0); NAD; NADH; Oleoyl-CoA; PA(14:0/18:1(9Z)); PG(16:0/16:0); PGP(14:0/18:1(9Z)); Phosphate; Pyrophosphate; Tetradecanoyl-CoA ; Water

## Description
Cardiolipin (CL) is an important component of the inner mitochondrial membrane where it constitutes about 20% of the total lipid composition. It is essential for the optimal function of numerous enzymes that are involved in mitochondrial energy metabolism (Wikipedia). Cardiolipin biosynthesis occurs mainly in the mitochondria, but there also exists an alternative synthesis route for CDP-diacylglycerol that takes place in the endoplasmic reticulum. This second route may supplement this pathway. All membrane-localized enzymes are coloured dark green in the image. First, dihydroxyacetone phosphate (or glycerone phosphate) from glycolysis is used by the cytosolic enzyme glycerol-3-phosphate dehydrogenase [NAD(+)] to synthesize sn-glycerol 3-phosphate. Second, the mitochondrial outer membrane enzyme glycerol-3-phosphate acyltransferase esterifies an acyl-group to the sn-1 position of sn-glycerol 3-phosphate to form 1-acyl-sn-glycerol 3-phosphate (lysophosphatidic acid or LPA). Third, the enzyme 1-acyl-sn-glycerol-3-phosphate acyltransferase converts LPA into phosphatidic acid (PA or 1,2-diacyl-sn-glycerol 3-phosphate) by esterifying an acyl-group to the sn-2 position of the glycerol backbone. PA is then transferred to the inner mitochondrial membrane to continue cardiolipin synthesis. Fourth, magnesium-dependent phosphatidate cytidylyltransferase catalyzes the conversion of PA into CDP-diacylglycerol. Fifth, CDP-diacylglycerol--glycerol-3-phosphate 3-phosphatidyltransferase synthesizes phosphatidylglycerophosphate (PGP). Sixth, phosphatidylglycerophosphatase and protein-tyrosine phosphatase dephosphorylates PGP to form phosphatidylglycerol (PG). Last, cardiolipin synthase catalyzes the synthesis of cardiolipin by transferring a phosphatidyl group from a second CDP-diacylglycerol to PG. It requires a divalent metal cation cofactor.

## References
PMID 16678169, PMID 21173190, PMID 22409430, PMID 16460752, PMID 24549054, PMID 7772607, PMID 14702039, PMID 17974005